Fatty acid biosynthesis in [Clostridium] sp. CAG:354 28 25 (metagenomic species pangenome msp_0222)
Subsystem of Gut microbiome atlas model msp_0222, a genome-scale metabolic model of [Clostridium] sp. CAG:354 28 25 (metagenomic species pangenome msp_0222). It holds 48 reactions.
The model file names no subsystems; reactions are grouped by the subsystem or pathway that their identifiers have in BiGG, VMH, KEGG or MetaCyc, so a group may be only a fragment of its pathway.

reaction | equation | compartment | EC | gene rule | PMID
Acetyl-CoA:carbon-dioxide ligase (ADP-forming) | ATP + Acetyl-CoA + H2CO3 <=> ADP + Phosphate + H+ + Malonyl-CoA | cytosol | 6.4.1.2 | - | -
malonyl-ACP:[acyl-carrier-protein] transferase | Malonyl-CoA + ACP <=> CoA + Malonyl-acyl-carrierprotein- | cytosol | 2.3.1.0, 2.3.1.39, 2.3.1.85, 2.3.1.86 | - | -
Octanoyl-[acyl-carrier protein]:malonyl-[acyl-carrier-protein] | H+ + Octanoyl-ACP + Malonyl-acyl-carrierprotein- => CO2 + 3-oxodecanoyl-acp + ACP | cytosol | 2.3.1.41, 2.3.1.85, 2.3.1.86, 2.3.1.179, 2.3.1.180 | - | -
(3R)-3-Hydroxydecanoyl-[acyl-carrier-protein]:NADP+ oxidoreductase | NADPH + H+ + 3-oxodecanoyl-acp => NADP + (R)-3-Hydroxydecanoyl-[acyl-carrier protein] | cytosol | 1.1.1.100, 2.3.1.85, 2.3.1.86 | - | -
(3R)-3-Hydroxybutanoyl-[acyl-carrier-protein] hydro-lyase | (R)-3-Hydroxydecanoyl-[acyl-carrier protein] <=> H2O + (2E)-Decenoyl-[acp] | cytosol | 2.3.1.85, 2.3.1.86, 4.2.1.58, 4.2.1.60, 4.2.1.61 | - | -
Decanoyl-[acyl-carrier protein]:malonyl-CoA | NADH + H+ + (2E)-Decenoyl-[acp] => NAD + Decanoyl-ACP | cytosol | 1.3.1.9, 2.3.1.86 | - | -
Decanoyl-[acyl-carrier protein]:malonyl-[acyl-carrier-protein] | H+ + Decanoyl-ACP + Malonyl-acyl-carrierprotein- => CO2 + 3-oxododecanoyl-acp + ACP | cytosol | 2.3.1.41, 2.3.1.85, 2.3.1.86, 2.3.1.179, 2.3.1.180 | - | -
(3R)-3-Hydroxydodecanoyl-[acyl-carrier-protein]:NADP+ oxidoreductase | NADPH + H+ + 3-oxododecanoyl-acp => NADP + D-3-Hydroxydodecanoyl-[acp] | cytosol | 1.1.1.100, 2.3.1.85, 2.3.1.86 | - | -
(3R)-3-Hydroxybutanoyl-[acyl-carrier-protein] hydro-lyase | D-3-Hydroxydodecanoyl-[acp] <=> H2O + (2E)-Dodecenoyl-[acp] | cytosol | 2.3.1.85, 2.3.1.86, 4.2.1.58, 4.2.1.60, 4.2.1.61 | - | -
Dodecanoyl-[acyl-carrier protein]:malonyl-CoA | NADH + H+ + (2E)-Dodecenoyl-[acp] => NAD + Dodecanoyl-ACP | cytosol | 1.3.1.9, 2.3.1.86 | - | -
dodecanoyl-[acyl-carrier-protein]:malonyl-[acyl-carrier-protein] | H+ + Dodecanoyl-ACP + Malonyl-acyl-carrierprotein- => CO2 + 3-oxotetradecanoyl-acp + ACP | cytosol | 2.3.1.41, 2.3.1.85, 2.3.1.86, 2.3.1.179, 2.3.1.180 | - | -
(3R)-3-Hydroxytetradecanoyl-[acyl-carrier-protein]:NADP+ | NADPH + H+ + 3-oxotetradecanoyl-acp => NADP + HMA | cytosol | 1.1.1.100, 2.3.1.85, 2.3.1.86 | - | -
(3R)-3-Hydroxypalmitoyl-[acyl-carrier-protein] hydro-lyase | HMA <=> H2O + (2E)-Tetradecenoyl-[acp] | cytosol | 2.3.1.85, 2.3.1.86, 4.2.1.61 | - | -
Tetradecanoyl-[acyl-carrier protein]:malonyl-CoA | NADH + H+ + (2E)-Tetradecenoyl-[acp] => NAD + Myristoyl-ACP | cytosol | 1.3.1.9, 2.3.1.86 | - | -
Tetradecanoyl-[acyl-carrier protein]:malonyl-[acyl-carrier-protein] | H+ + Myristoyl-ACP + Malonyl-acyl-carrierprotein- => CO2 + 3-oxohexadecanoyl-acp + ACP | cytosol | 2.3.1.41, 2.3.1.85, 2.3.1.86, 2.3.1.179, 2.3.1.180 | - | -
(3R)-3-Hydroxypalmitoyl-[acyl-carrier-protein]:NADP+ oxidoreductase | NADPH + H+ + 3-oxohexadecanoyl-acp => NADP + R-3-hydroxypalmitoyl-acyl-carrierprotein- | cytosol | 1.1.1.100, 2.3.1.85, 2.3.1.86 | - | -
(3R)-3-Hydroxypalmitoyl-[acyl-carrier-protein] hydro-lyase | R-3-hydroxypalmitoyl-acyl-carrierprotein- <=> H2O + (2E)-Hexadecenoyl-[acp] | cytosol | 2.3.1.85, 2.3.1.86, 4.2.1.61 | - | -
Hexadecanoyl-[acyl-carrier protein]:malonyl-CoA | NADH + H+ + (2E)-Hexadecenoyl-[acp] => NAD + hexadecanoyl-acp | cytosol | 1.3.1.9, 2.3.1.86 | - | -
Oleoyl-[acyl-carrier-protein] hydrolase | H2O + hexadecanoyl-acp => H+ + Palmitate + ACP | cytosol | 2.3.1.85, 3.1.2.14 | - | -
Palmitate:CoA ligase (AMP-forming) | ATP + CoA + H+ + Palmitate => PPi + AMP + Palmitoyl-CoA | cytosol | 6.2.1.3 | - | -
Hexadecanoyl-[acyl-carrier protein:malonyl-CoA | NADPH + H+ + (2E)-Hexadecenoyl-[acp] => NADP + hexadecanoyl-acp | cytosol | 1.3.1.10, 2.3.1.85 | - | -
fatty-acyl-ACP hydrolase | H2O + Myristoyl-ACP => H+ + Myristic acid + ACP | cytosol | 3.1.2.14 | - | -
Tetradecanoyl-[acyl-carrier protein]:malonyl-CoA | NADPH + H+ + (2E)-Tetradecenoyl-[acp] => NADP + Myristoyl-ACP | cytosol | 1.3.1.10, 2.3.1.85 | - | -
Dodecanoyl-[acyl-carrier-protein] hydrolase | H2O + Dodecanoyl-ACP => H+ + ddca + ACP | cytosol | 3.1.2.21, 3.1.2.14 | - | -
Dodecanoyl-[acyl-carrier protein]: malonyl-CoA | NADPH + H+ + (2E)-Dodecenoyl-[acp] => NADP + Dodecanoyl-ACP | cytosol | 1.3.1.10, 2.3.1.85 | - | -
fatty-acyl-ACP hydrolase | H2O + Decanoyl-ACP => H+ + Decanoate + ACP | cytosol | 3.1.2.14, 3.1.2.- | - | -
Decanoyl-[acyl-carrier protein]:malonyl-CoA | NADPH + H+ + (2E)-Decenoyl-[acp] => NADP + Decanoyl-ACP | cytosol | 1.3.1.10, 2.3.1.85 | - | -
butyryl-[acyl-carrier protein]:malonyl-[acyl-carrier-protein] | H+ + Butyryl-ACP + Malonyl-acyl-carrierprotein- => CO2 + 3-Oxohexanoyl-[acp] + ACP | cytosol | 2.3.1.41, 2.3.1.85, 2.3.1.86, 2.3.1.179, 2.3.1.180 | - | -
(3R)-3-Hydroxyhexanoyl-[acyl-carrier-protein]:NADP+ oxidoreductase | NADPH + H+ + 3-Oxohexanoyl-[acp] => NADP + D-3-Hydroxyhexanoyl-[acp] | cytosol | 1.1.1.100, 2.3.1.85, 2.3.1.86 | - | -
(3R)-3-Hydroxybutanoyl-[acyl-carrier-protein] hydro-lyase | D-3-Hydroxyhexanoyl-[acp] <=> H2O + (2E)-Hexenoyl-[acp] | cytosol | 2.3.1.85, 2.3.1.86, 4.2.1.58 | - | -
Hexanoyl-[acyl-carrier protein]:malonyl-CoA | NADH + H+ + (2E)-Hexenoyl-[acp] => NAD + Hexanoyl-ACP | cytosol | 1.3.1.9, 2.3.1.86 | - | -
hexanoyl-[acyl-carrier protein]:malonyl-[acyl-carrier-protein] | H+ + Hexanoyl-ACP + Malonyl-acyl-carrierprotein- => CO2 + 3-oxooctanoyl-acp + ACP | cytosol | 2.3.1.41, 2.3.1.85, 2.3.1.86, 2.3.1.179, 2.3.1.180 | - | -
(3R)-3-Hydroxyoctanoyl-[acyl-carrier-protein]:NADP+ oxidoreductase | NADPH + H+ + 3-oxooctanoyl-acp => NADP + (R)-3-Hydroxyoctanoyl-[acyl-carrier protein] | cytosol | 1.1.1.100, 2.3.1.85, 2.3.1.86 | - | -
(3R)-3-Hydroxybutanoyl-[acyl-carrier-protein] hydro-lyase | (R)-3-Hydroxyoctanoyl-[acyl-carrier protein] <=> H2O + (2E)-Octenoyl-[acp] | cytosol | 2.3.1.85, 2.3.1.86, 4.2.1.58, 4.2.1.59, 4.2.1.61 | - | -
Octanoyl-[acyl-carrier protein]:malonyl-CoA | NADH + H+ + (2E)-Octenoyl-[acp] => NAD + Octanoyl-ACP | cytosol | 1.3.1.9, 2.3.1.86 | - | -
fatty-acyl-ACP hydrolase | H2O + Octanoyl-ACP => H+ + octanoate + ACP | cytosol | 3.1.2.14, 3.1.2.- | - | -
Octanoyl-[acyl-carrier protein]:malonyl-CoA | NADPH + H+ + (2E)-Octenoyl-[acp] => NADP + Octanoyl-ACP | cytosol | 1.3.1.10, 2.3.1.85 | - | -
Hexanoyl-[acyl-carrier protein]:oxoacyl- and enoyl-reducing and | NADPH + H+ + (2E)-Hexenoyl-[acp] => NADP + Hexanoyl-ACP | cytosol | 1.3.1.10, 2.3.1.85 | - | -
Acyl-[acyl-carrier-protein]:malonyl-[acyl-carrier-protein] | H+ + Malonyl-acyl-carrierprotein- + Acetyl-ACP => CO2 + Acetoacetyl-ACP + ACP | cytosol | 2.3.1.41, 2.3.1.85, 2.3.1.86, 2.3.1.179, 2.3.1.180 | - | -
(3R)-3-Hydroxybutanoyl-[acyl-carrier protein]:NADP+ oxidoreductase | NADP + (R)-3-Hydroxybutanoyl-[acyl-carrier protein] <=> NADPH + H+ + Acetoacetyl-ACP | cytosol | 1.1.1.100, 2.3.1.85, 2.3.1.86 | - | -
(3R)-3-Hydroxybutanoyl-[acyl-carrier-protein] hydro-lyase | (R)-3-Hydroxybutanoyl-[acyl-carrier protein] <=> H2O + But-2-enoyl-[acyl-carrier protein] | cytosol | 4.2.1.58 | - | -
Butyryl-[acyl-carrier protein]:malonyl-CoA | NADH + H+ + But-2-enoyl-[acyl-carrier protein] => NAD + Butyryl-ACP | cytosol | 1.3.1.9, 2.3.1.86 | - | -
Butyryl-[acyl-carrier protein]:malonyl-CoA | NADPH + H+ + But-2-enoyl-[acyl-carrier protein] => NADP + Butyryl-ACP | cytosol | 1.3.1.10 | - | -
Oleoyl-[acyl-carrier-protein] hydrolase | H2O + Octadecenoyl-ACP => H+ + Oleate + ACP | cytosol | 3.1.2.14 | - | -
3oxoacyl-acp reductase (c18:0) | NADPH + H+ + 3-Oxostearoyl-[acp] => NADP + 3-Hydroxystearoyl-[acp] | cytosol | 1.1.1.100 | - | -
3hydroxyacyl-acp dehydratase (c18:0) | H2O + (2E)-Octadecenoyl-[acp] => 3-Hydroxystearoyl-[acp] | cytosol | 4.2.1.- | - | -
rxn07579 | NADH + H+ + (2E)-Octadecenoyl-[acp] => NAD + Stearoyl-[acyl-carrier protein] | cytosol | 1.3.1.- | - | -
fatty-acyl-ACP hydrolase | H2O + Octadecanoyl-ACP => H+ + ocdca + ACP | cytosol | 3.1.2.14 | - | -